A KEGG organism pathway
Organism: Mesomycoplasma hyopneumoniae 7422 (Prokaryotes > Bacteria > Mycoplasmatota > Mesomycoplasma)
Genes are placed on KEGG's reference pathway by orthology. The organism may not use every step.

## Reactions
* 2,4,6/3,5-Pentahydroxycyclohexanone <=> 3D-3,5/4-Trihydroxycyclohexane-1,2-dione. 2,4,6/3,5-Pentahydroxycyclohexanone <=> 3D-3,5/4-Trihydroxycyclohexane-1,2-dione + H2O (R02782, EC 4.2.1.44). Catalysed by inosose dehydratase: iolE (MHL_2983).
* 3D-3,5/4-Trihydroxycyclohexane-1,2-dione => 5-Deoxy-D-glucuronate. 3D-3,5/4-Trihydroxycyclohexane-1,2-dione + H2O <=> 5-Deoxy-D-glucuronate (R08603, EC 3.7.1.22). Catalysed by 3D-(3,5/4)-trihydroxycyclohexane-1,2-dione acylhydrolase (decyclizing): iolD (MHL_0861).
* 5-Deoxy-D-glucuronate <=> 2-Deoxy-5-keto-D-gluconic acid (R08503, EC 5.3.1.30). Catalysed by 5-deoxy-glucuronate isomerase: iolB (MHL_2944).
* 2-Deoxy-5-keto-D-gluconic acid => 2-Deoxy-5-keto-D-gluconic acid 6-phosphate. 2-Deoxy-5-keto-D-gluconic acid + ATP <=> 2-Deoxy-5-keto-D-gluconic acid 6-phosphate + ADP (R05661, EC 2.7.1.92). Catalysed by 5-dehydro-2-deoxygluconokinase: iolC (MHL_2933).
* 3-Oxopropanoate => Acetyl-CoA. 3-Oxopropanoate + CoA + NAD+ <=> Acetyl-CoA + CO2 + NADH + H+ (R00705, EC 1.2.1.18, 1.2.1.27). Catalysed by malonate-semialdehyde dehydrogenase (acetylating) / methylmalonate-semialdehyde dehydrogenase: MHL_2920.
* 3-Oxopropanoate => Acetyl-CoA. 3-Oxopropanoate + CoA + NADP+ <=> Acetyl-CoA + CO2 + NADPH + H+ (R00706, EC 1.2.1.18). Catalysed by malonate-semialdehyde dehydrogenase (acetylating) / methylmalonate-semialdehyde dehydrogenase: MHL_2920.
* Glycerone phosphate => D-Glyceraldehyde 3-phosphate. D-Glyceraldehyde 3-phosphate <=> Glycerone phosphate (R01015, EC 5.3.1.1). Catalysed by triosephosphate isomerase (TIM): tpiA (MHL_0397).

The pathway described above: Inositol phosphate metabolism - Mesomycoplasma hyopneumoniae 7422
KEGG pathway mhyo00562
Class: Metabolism > Carbohydrate metabolism
